# Phosphotransferase system (PTS) - Brachyspira hyodysenteriae B204
KEGG pathway bhyb02060
Organism: Brachyspira hyodysenteriae B204 (Prokaryotes > Bacteria > Spirochaetota > Brachyspira)
Derived from the reference map by orthology, which does not show that the pathway is active here.
Only part of this genome's gene assignments is listed here.
Class: Environmental Information Processing > Membrane transport

## Interactions and regulation (reference wiring, genes placed by orthology)
* D-Mannose is linked to B204_001681 [manXa] (relation type not given).
* B204_001681 [manXa] is linked to D-Mannose 6-phosphate (relation type not given).
* pfkB is linked to beta-D-Fructose 1,6-bisphosphate (relation type not given).
* N-Acetyl-D-glucosamine is linked to nagE (relation type not given).
* nagE is linked to N-Acetyl-D-glucosamine 6-phosphate (relation type not given).
* alpha,alpha-Trehalose is linked to treP (relation type not given).
* treP is linked to alpha,alpha'-Trehalose 6-phosphate (relation type not given).
* Cellobiose/Chitobiose is linked to celB (relation type not given).
* celB is linked to N,N'-Diacetylchitobiose 6'-phosphate/6-Phospho-beta-D-glucosyl-(1,4)-D-glucose (relation type not given).

## Genes
* pfkB (B204_000828): 1-phosphofructokinase [K00882; EC 2.7.1.56]
* pfkB (B204_001337): 1-phosphofructokinase [K00882; EC 2.7.1.56]
* celB (B204_002278): cellobiose PTS system EIIC component [K02761]
* B204_001681: PTS sugar transporter subunit IIA [K02793; EC 2.7.1.191]
* nagE (B204_000056): N-acetylglucosamine PTS system EIICBA or EIICB component [K02804; EC 2.7.1.193]
* treP (B204_000281): trehalose PTS system EIIBC or EIIBCA component [K02819; EC 2.7.1.201]
* ptsP (B204_001216): phosphoenolpyruvate-protein phosphotransferase (PTS system enzyme I) [K08483; EC 2.7.3.9]
* ptsP (B204_002378): phosphoenolpyruvate-protein phosphotransferase (PTS system enzyme I) [K08483; EC 2.7.3.9]
